pyruvate fermentation to (R)-acetoin I in an organism or community that the file does not name
Subsystem of bin_005 (David-Lee86/min-com-choc), a genome-scale metabolic model of an organism or community that the file does not name. It holds 3 reactions and 3 genes.

1. (S)-2-acetolactate pyruvate-lyase (carboxylating) (ACETOLACTSYN-RXN)
   H+ + 2 pyruvate → (S)-2-acetolactate + CO2  (cytosol)
   Genes: (bin_005_contig26_1414_3102_+) or (bin_005_contig30_113263_114885_-)

2. RXN-6081
   (S)-2-acetolactate + an oxidized electron carrier + H+ → diacetyl + CO2 + a reduced two electron carrier  (cytosol)

3. (R)-Acetoin:NAD+ oxidoreductase (RXN-11036)
   diacetyl + NADH + H+ → (R)-acetoin + NAD+  (cytosol)
   Genes: bin_005_contig20_4071_5120_-

Genes: bin_005_contig26_1414_3102_+, bin_005_contig30_113263_114885_-, bin_005_contig20_4071_5120_-